Pathway: Proteasome - Streptomyces sp. ICC4
KEGG pathway stic03050
Organism: Streptomyces sp. ICC4 (Prokaryotes > Bacteria > Actinomycetota > Streptomyces)
Genes are placed on KEGG's reference pathway by orthology. The organism may not use every step.
Only part of this genome's gene assignments is listed here.
Class: Genetic Information Processing > Folding, sorting and degradation

Genes
* prcA (DRB89_35475): (GenBank) proteasome subunit alpha [K03432; EC 3.4.25.1]
* prcB (DRB89_35470): (GenBank) proteasome subunit beta [K03433; EC 3.4.25.1]
* arc (DRB89_35450): proteasome-associated ATPase [K13527]
